One subsystem of Path2Models BMID000000141925, a genome-scale metabolic model of Caulobacter segnis (strain ATCC 21756 / DSM 7131 / JCM 7823 / NBRC 15250 / LMG 17158 / TK0059): 1 reaction and 1 gene.
The model assigns no subsystems; reactions are grouped by the KEGG pathway of their KEGG reaction, so a group may be only a fragment of its pathway. Arrows are two-way because the pipeline did not curate directions.

- 4 H2O + MNXM6479 <=> 4 D-mannopyranose + MNXM9328 in the intracellular. R05982_c (EC 3.2.1.113), encoded by Cseg_0791.

Subsystem: N-Glycan biosynthesis